KBase model GCF_000507245.1: Ubiquinone and other terpenoid-quinone biosynthesis
Organism: Salinispira pacifica
12 reactions and 5 genes.
The model file names no subsystems; reactions are grouped by the subsystem or pathway that their identifiers have in BiGG, VMH, KEGG or MetaCyc, so a group may be only a fragment of its pathway.

1. L-Tyrosine:2-oxoglutarate aminotransferase (rxn00527_c0), EC 2.6.1.1, 2.6.1.5, 2.6.1.57
   2-Oxoglutarate + L-Tyrosine <=> L-Glutamate + p-hydroxyphenylpyruvate  (cytosol)
   Genes: (L21SP2_RS16615 and L21SP2_RS04445 and L21SP2_RS06550) or L21SP2_RS04445 or L21SP2_RS08040
   KEGG R00734

2. all-trans-octaprenyl-diphosphate:4-hydroxybenzoate 3-octaprenyltransferase (rxn03893_c0), EC 2.5.1.-, 2.5.1.39
   4-Hydroxybenzoate + Farnesylfarnesylgeraniol => PPi + H+ + 3-Octaprenyl-4-hydroxybenzoate  (cytosol)
   KEGG R05615

3. 3-octaprenyl-4-hydroxybenzoate carboxy-lyase (rxn03393_c0), EC 4.1.1.-
   H+ + 3-Octaprenyl-4-hydroxybenzoate => CO2 + 2-Octaprenylphenol  (cytosol)
   KEGG R04986

4. rxn03394 (rxn03394_c0), EC 1.14.13.-
   NADPH + O2 + H+ + 2-Octaprenylphenol => H2O + NADP + 2-Octaprenyl-6-hydroxyphenol  (cytosol)
   Genes: L21SP2_RS12820
   KEGG R04987

5. S-adenosyl-L-methionine:3-(all-trans-octaprenyl)benzene-1,2-diol 2-O-methyltransferase (rxn03395_c0), EC 2.1.1.222
   S-Adenosyl-L-methionine + 2-Octaprenyl-6-hydroxyphenol => S-Adenosyl-homocysteine + H+ + 2-Octaprenyl-6-methoxyphenol  (cytosol)
   KEGG R04988

6. Chorismate hydroxymutase (rxn01258_c0), EC 5.4.4.2, 5.4.99.6
   Chorismate => Isochorismate  (cytosol)
   KEGG R01717

7. rxn03397_c0, EC 2.1.1.201
   S-Adenosyl-L-methionine + 2-Octaprenyl-6-methoxy-1,4-benzoquinone => S-Adenosyl-homocysteine + H+ + 2-Octaprenyl-3-methyl-6-methoxy-1,4-benzoquinone  (cytosol)
   KEGG R04990

8. 2-Octaprenyl-3-methyl-6-methoxy-1,4-benzoquinone ,NADPH2:oxygen oxidoreductase (rxn04139_c0), EC 1.14.13.-
   NADPH + O2 + H+ + 2-Octaprenyl-3-methyl-6-methoxy-1,4-benzoquinone => H2O + NADP + 2-Octaprenyl-3-methyl-5-hydroxy-6-methoxy-1,4-benzoquinone  (cytosol)
   KEGG R06146

9. 3-demethylubiquinone-9 3-o-methyltransferase (rxn11946_c0), EC 2.1.1.64
   S-Adenosyl-L-methionine + 2-Octaprenyl-3-methyl-5-hydroxy-6-methoxy-1,4-benzoquinone => S-Adenosyl-homocysteine + H+ + Ubiquinone-8  (cytosol)
   KEGG R05614

10. (1R,6R)-6-hydroxy-2-succinylcyclohexa-2,4-diene-1-carboxylate hydrolyase (2-succinylbenzoate-forming) (rxn02832_c0), EC 4.2.1.113
   SHCHC => H2O + Succinylbenzoate  (cytosol)
   KEGG R04031

11. O-Succinylbenzoate:CoA ligase (AMP-forming) (rxn02831_c0), EC 6.2.1.26
   ATP + CoA + Succinylbenzoate => PPi + AMP + H+ + Succinylbenzoyl-CoA  (cytosol)
   KEGG R04030

12. O-Succinylbenzoyl-CoA 1,4-dihydroxy-2-naphthoate-lyase (rxn02898_c0), EC 4.1.3.36
   Succinylbenzoyl-CoA => CoA + 1-4-Dihydroxy-2-naphthoate  (cytosol)
   KEGG R04150

Genes: L21SP2_RS16615, L21SP2_RS04445, L21SP2_RS06550, L21SP2_RS08040, L21SP2_RS12820